mCADRE_iMiceBrain (BaloniLab/iMiceBrain): Oxidative phosphorylation
Organism: Mus musculus
5 reactions and 27 genes.

1. Inorganic diphosphatase, EC 3.6.1.1
   H2O + Diphosphate -> H+ + 2 Orthophosphate  (mitochondrion)
   Genes: Ppa2

2. Sn-Glycerol-3-Phosphate: (Acceptor) 2-Oxidoreductase
   Ubiquinone-10 [mitochondrion] + Glycerol 3-Phosphate [cytoplasm] -> Ubiquinol-10 [mitochondrion] + Dihydroxyacetone Phosphate [cytoplasm]
   Genes: Gpd2

3. Inorganic diphosphatase, EC 3.6.1.1
   H2O + Diphosphate -> H+ + 2 Orthophosphate  (cytoplasm)
   Genes: Ppa1 or Lhpp

4. CYOR u10mi
   2 H+ [mitochondrion] + Ubiquinol-10 [mitochondrion] + 2 Ferricytochrome C [mitochondrion] -> Ubiquinone-10 [mitochondrion] + 2 Ferrocytochrome C [mitochondrion] + 4 H+ [inner mitochondrial compartment]
   Genes: (Uqcrc1 and Uqcrh and mt-Cytb and Uqcr10 and Uqcr11 and Uqcrc2 and Uqcrfs1 and Cyc1 and Uqcrq and Uqcrb) or (Uqcrc1 and Uqcrh and mt-Cytb and Uqcr10 and Uqcr11 and Uqcrc2 and Cyc1 and Uqcrfs1 and Uqcrq and Uqcrb)

5. CYOOm2i
   8 H+ [mitochondrion] + Oxygen [mitochondrion] + 4 Ferrocytochrome C [mitochondrion] -> 2 H2O [mitochondrion] + 4 Ferricytochrome C [mitochondrion] + 4 H+ [inner mitochondrial compartment]
   Genes: (Uqcrc1 and Uqcrh and mt-Cytb and Uqcr11 and Uqcr10 and Uqcrc2 and Cyc1 and Uqcrfs1 and Uqcrq and Uqcrb and Cox6a1 and Cox7a2 and Cox6b1 and Cox7c and Cox4i1 and Cox7b and Cox5b and Cox6a2 and Cox6c and Cox7b2 and Cox8a and Cox5a and Cox8c) or (Uqcrc1 and Uqcrh and Uqcr10 and Uqcr11 and mt-Cytb and Uqcrc2 and Uqcrfs1 and Cyc1 and Uqcrq and Uqcrb and Cox6a1 and Cox7a2 and Cox6b1 and Cox7c and Cox4i1 and Cox7b and Cox5b and Cox6a2 and Cox6c and Cox7b2 and Cox8a and Cox5a and Cox8c)